Miscellaneous in Campylobacter jejuni subsp jejuni 140 16
Subsystem of AGORA2 Campylobacter jejuni subsp jejuni 140 16, a genome-scale metabolic model of Campylobacter jejuni subsp jejuni 140 16, version 2.01. It holds 11 reactions and 14 genes.

reaction | equation | compartment | EC | gene rule | PMID
AAPAT: ADP:alpha-D-aldose-1-phosphate adenylyltransferase | ADP + beta-L-Aldose 1-phosphate <-> ADP-aldose + phosphate | cytosol | - | WP_002851486.1 | -
AMDH: Amide hydrolase | Amide + H2O <-> R total + Ammonium | cytosol | - | CJE4_RS06390 or CJE4_RS06230 | -
CSDPGS: cyclic 2,3-diphosphoglycerate synthase | 2,3-bisphosphonato-D-glycerate(5-) + ATP + H+ <-> ADP + Cyclic 2,3-bisphospho-D-glycerate + phosphate | cytosol | - | CJE4_RS08160 | -
GLYALDPP: D-Glyceraldehyde 3-phosphate phosphatase | L-arginine + Glyceraldehyde 3-phosphate <-> H+ + L-N2-(2-Carboxyethyl)arginine + phosphate | cytosol | - | CJE4_RS08260 or WP_002852514.1 | -
H2CO3D: Carboxylic Acid Dissociation | CO2 + H2O <-> H+ + Bicarbonate | cytosol | 4.2.1.1 | WP_002851887.1 or CJE4_RS06765 | -
HMR_9522: Aminoacyl-tRNA Aminoacylhydrolase | N-Substituted-Aminoacyl-tRNA + H2O -> N-Substituted-Amino-Acid + tRNA | cytosol | 3.1.1.29 | CJE4_RS02470 | -
OHNADOR: alcohol:NAD+ oxidoreductase | 2-Hydroxymethylnaphthalene + NAD+ <-> 2-Naphthaldehyde + H+ + NADH | cytosol | - | CJE4_RS02385 or WP_002811475.1 | -
OHOR: alcohol:NAD+ oxidoreductase | 1-Hydroxymethylnaphthalene + NAD+ <-> 1-Naphthaldehyde + H+ + NADH | cytosol | - | CJE4_RS02385 or WP_002811475.1 | -
POHNADOR: primary_alcohol:NAD+ oxidoreductase | Primary alcohol + NAD+ <-> Aldehyde + H+ + NADH | cytosol | - | CJE4_RS02385 or WP_002811475.1 | -
PRDX: Peroxidase (Multiple Substrates) | Hydrogen peroxide + methanol -> formaldehyde + 2 H2O | cytosol | 1.11.1.21, 1.11.1.6, 1.11.1.7 | (WP_002868474.1 or CJE4_RS02230) or WP_002854219.1 | -
SOHOR: Secondary_alcohol:NAD+ oxidoreductase | Secondary alcohol + NAD+ <-> H+ + Ketone + NADH | cytosol | - | CJE4_RS02385 or WP_002811475.1 | -